Phosphatidylethanolamine Biosynthesis PE(20:1(11Z)/14:0) (PW152282)

Organism: Bos taurus
Category: Metabolic
Propagated by homology from PW016304

Reactions among these elements:
1. Ethanolamine + Adenosine triphosphate => O-Phosphoethanolamine + Adenosine diphosphate + Hydrogen Ion; catalyst: Choline/ethanolamine kinase
2. Cytidine triphosphate + O-Phosphoethanolamine => Pyrophosphate + CDP-ethanolamine; catalyst: Ethanolamine-phosphate cytidylyltransferase (PCYT2)
3. CDP-ethanolamine + DG(20:1(11Z)/14:0/0:0) => Cytidine monophosphate + PE(20:1(11Z)/14:0); catalyst: Choline/ethanolaminephosphotransferase
4. PC(20:1(11Z)/14:0) + L-Serine => Choline + PS(20:1(11Z)/14:0); catalyst: Phosphatidylserine synthase
5. PS(20:1(11Z)/14:0) => PE(20:1(11Z)/14:0) + Carbon dioxide; catalyst: Phosphatidylserine decarboxylase

Proteins:
Ethanolamine-phosphate cytidylyltransferase (PCYT2, Q5EA75)

Metabolites:
Adenosine diphosphate; Adenosine triphosphate; Carbon dioxide; CDP-ethanolamine; Choline; Cytidine monophosphate; Cytidine triphosphate; DG(20:1(11Z)/14:0/0:0); Ethanolamine; Hydrogen Ion; L-Serine; O-Phosphoethanolamine; PC(20:1(11Z)/14:0); PE(20:1(11Z)/14:0); Phosphatidylcholine; PS(20:1(11Z)/14:0); Pyrophosphate

Summary:
Phosphatidylethanolamines (PE) are a class of phospholipids that incorporate a phosphoric acid headgroup into a diacylglycerol backbone. They are the second most abundant phospholipid in eukaryotic cell membranes, and contrary to phosphatidylcholine, it is concentrated with phosphatidylserine in the cell membrane's inner leaflet. In Homo sapiens, there exist two phosphatidylethanolamine biosynthesis pathways. In the visualization, all enzymes that are dark green in colour are membrane-localized. The first pathway synthesizes phosphatidylethanolamine from ethanolamine via the Kennedy pathway. First, the cytosol-localized enzyme choline/ethanolamine kinase catalyzes the conversion of choline into phosphocholine. Second, choline-phosphate cytidylyltransferase, localized to the endoplasmic reticulum membrane, catalyzes the conversion of phosphocholine to CDP-choline. Last, choline/ethanolaminephosphotransferase catalyzes phosphatidylcholine biosynthesis from CDP-choline. It requires either magnesium or manganese ions as cofactors. Phosphatidylethanolamine is also synthesized from phosphatidylserine at the mitochondrial inner membrane by phosphatidylserine decarboxylase. Phosphatidylserine, itself, is synthesized using a base-exchange reaction with phosphatidylcholine. This reaction is catalyzed by phosphatidylserine synthase which is located in the endoplasmic reticulum membrane.